Gut microbiome atlas model msp_0952: Nicotinate and nicotinamide metabolism
Organism: Agathobaculum desmolans (metagenomic species pangenome msp_0952)
10 reactions.
The model file names no subsystems; reactions are grouped by the subsystem or pathway that their identifiers have in BiGG, VMH, KEGG or MetaCyc, so a group may be only a fragment of its pathway.

1. ATP:nicotinamide-nucleotide adenylyltransferase, EC 2.7.7.1, 2.7.7.18
   ATP + Nicotinamide ribonucleotide <=> NAD + PPi  (cytosol)

2. Nicotinamide-D-ribonucleotide amidohydrolase, EC 3.5.1.42
   H2O + Nicotinamide ribonucleotide => NH3 + Nicotinate ribonucleotide  (cytosol)

3. Nicotinate D-ribonucleotide:pyrophosphate phosphoribosyltransferase, EC 2.4.2.11
   PPi + Nicotinate ribonucleotide <=> H+ + PRPP + Niacin  (cytosol)

4. Nicotinate D-ribonucleoside:orthophosphate ribosyltransferase, EC 2.4.2.1
   Phosphate + Nicotinate D-ribonucleoside <=> Niacin + Ribose 1-phosphate  (cytosol)

5. N-Ribosylnicotinamide:orthophosphate ribosyltransferase, EC 2.4.2.1
   Phosphate + N-Ribosylnicotinamide <=> Nicotinamide + Ribose 1-phosphate  (cytosol)

6. ATP:nicotinamide-nucleotide adenylyltransferase, EC 2.7.7.1, 2.7.7.18
   ATP + Nicotinate ribonucleotide <=> PPi + Deamido-NAD  (cytosol)

7. Deamido-NAD+:L-glutamine amido-ligase (AMP-forming), EC 6.3.5.1
   H2O + ATP + L-Glutamine + Deamido-NAD => NAD + PPi + AMP + L-Glutamate  (cytosol)

8. Nicotinate D-ribonucleotide phosphohydrolase, EC 3.1.3.5
   H2O + Nicotinate ribonucleotide => Phosphate + H+ + Nicotinate D-ribonucleoside  (cytosol)

9. Nicotinamide ribonucleotide phosphohydrolase, EC 3.1.3.5
   H2O + Nicotinamide ribonucleotide => Phosphate + H+ + N-Ribosylnicotinamide  (cytosol)

10. 2,3-Dimethylmalate hydro-lyase, EC 4.2.1.85
   2,3-Dimethylmalate <=> H2O + Dimethylmaleic acid  (cytosol)